Vitamin B6 metabolism in an organism or community that the file does not name
Subsystem of S68_minglc_871_04-11-2021 (andreas-wagner-uzh/community-assembly-2022), a genome-scale metabolic model of an organism or community that the file does not name. It holds 4 reactions.
The model file names no subsystems; reactions are grouped by the subsystem or pathway that their identifiers have in BiGG, VMH, KEGG or MetaCyc, so a group may be only a fragment of its pathway.

1. Pyridoxamine:oxaloacetate aminotransferase
   Oxaloacetate + pydam ⇌ L-Aspartate + pydx  (cytosol)

2. Pyridoxamine:oxygen oxidoreductase (deaminating)
   H2O + O2 + pydam ⇌ NH3 + H2O2 + pydx  (cytosol)

3. pyridoxamine:2-oxoglutarate aminotransferase
   2-Oxoglutarate + pydam ⇌ glu-D + pydx  (cytosol)

4. NAD-dependent threonine 4-phosphate dehydrogenase
   NAD + 4-(Phosphonooxy)-threonine → NADH + H+ + 2-Amino-3-oxo-4-phosphonooxybutyrate  (cytosol)